Vitamin B12 metabolism in Lachnoclostridium nov ERR2221158
Subsystem of AGORA2 Lachnoclostridium nov ERR2221158, a genome-scale metabolic model of Lachnoclostridium nov ERR2221158, version 2.01. It holds 25 reactions and 15 genes.
Reactions are grouped by the subsystem they have in other AGORA2 strains.

- ATP + Cobinamide + H+ ⇌ Adenosyl cobinamide + triphosphate(5-) in the cytoplasm. Cobinamide adenyltransferase (EC 2.5.1.17), encoded by ERR2221158.contigs.RAST.CDS.3968. MetaNetX MNXR81868.
- Adenosyl cobinamide + ATP → Adenosyl cobinamide phosphate + ADP + H+ in the cytoplasm. Adenosyl cobinamide kinase (EC 2.7.1.156), encoded by ERR2221158.contigs.RAST.CDS.866. MetaNetX MNXR81559.
- Adenosyl cobinamide phosphate + GTP + H+ → Adenosine-GDP-cobinamide + Diphosphate in the cytoplasm. Adenosyl cobinamide phosphate guanyltransferase (EC 2.7.1.156), encoded by ERR2221158.contigs.RAST.CDS.866. MetaNetX MNXR356.
- Adenosine-GDP-cobinamide + N1-(alpha-D-ribosyl)-5,6-dimethylbenzimidazole → Adenosylcobalamin + GMP + H+ in the cytoplasm. Adenosylcobalamin 5-phosphate synthase (EC 3.1.3.73), encoded by ERR2221158.contigs.RAST.CDS.854. MetaNetX MNXR81563.
- Adenosyl cobinamide + GTP → Adenosyl cobinamide phosphate + GDP + H+ in the cytoplasm. Adenosyl cobinamide kinase (GTP) (EC 2.7.1.156), encoded by ERR2221158.contigs.RAST.CDS.866. MetaNetX MNXR85460.
- 2 Cob(I)alamin + H+ + NAD+ ⇌ 2 Cob(II)alamin + NADH in the cytoplasm. NADH cobIIalamin oxidoreductase (EC 1.16.1.4), encoded by ERR2221158.contigs.RAST.CDS.1528 or ERR2221158.contigs.RAST.CDS.2451. MetaNetX MNXR84736.
- cobalt-precorrin 8 ⇌ Cobyrinate in the cytoplasm. precorrin-8X methylmutase (EC 5.4.1.2), encoded by ERR2221158.contigs.RAST.CDS.867. MetaNetX MNXR82041.
- 2 S-Adenosyl-L-methionine + Coproporphyrinogen III → 2 CO2 + 2 5-Deoxyadenosine + 2 L-methionine + Protoporphyrinogen IX in the cytoplasm. Oxygen Independent coproporphyrinogen-III oxidase (EC 1.3.99.22), no gene assigned. MetaNetX MNXR1273.
- ATP + Cob(I)yrinate a,c diamide + H+ → Adenosyl cobyrinate diamide + triphosphate(5-) in the cytoplasm. cob(I)yrinic acid a,c-diamide adenosyltransferase (EC 2.5.1.17), encoded by ERR2221158.contigs.RAST.CDS.3968. MetaNetX MNXR82082.
- Adenosyl cobyrinate diamide + 4 ATP + 4 L-glutamine + 4 H2O → adenosyl-cobyric acid + 4 ADP + 4 L-glutamate + 4 H+ + 4 phosphate in the cytoplasm. adenosylcobyric acid synthase (glutamine-hydrolysing) (EC 6.3.5.10), encoded by ERR2221158.contigs.RAST.CDS.858. MetaNetX MNXR81554.
- adenosyl-cobyric acid + 1-Aminopropan-2-ol + ATP → Adenosyl cobinamide + ADP + H+ + phosphate in the cytoplasm. adenosylcobinamide-phosphate synthase (EC 6.3.1.10), encoded by ERR2221158.contigs.RAST.CDS.856. MetaNetX MNXR81553.
- adenosyl-cobyric acid + D-1-Aminopropan-2-ol O-phosphate + ATP → Adenosyl cobinamide phosphate + ADP + H+ + phosphate in the cytoplasm. adenosylcobinamide-phosphate synthase (EC 6.3.1.10), encoded by ERR2221158.contigs.RAST.CDS.856. MetaNetX MNXR469.
- S-Adenosyl-L-methionine + Precorrin 3B → S-Adenosyl-L-homocysteine + 3 H+ + Precorrin 4 in the cytoplasm. precorrin-3B C17-methyltransferase (EC 2.1.1.131), encoded by ERR2221158.contigs.RAST.CDS.850. MetaNetX MNXR4114.
- S-Adenosyl-L-methionine + Precorrin 1 ⇌ S-Adenosyl-L-homocysteine + dihydrosirohydrochlorin in the cytoplasm. S adenosyl L methionine precorrin 1 C methyltransferase, encoded by ERR2221158.contigs.RAST.CDS.860. MetaNetX MNXR6043.
- S-Adenosyl-L-methionine + Uroporphyrinogen III ⇌ S-Adenosyl-L-homocysteine + H+ + Precorrin 1 in the cytoplasm. S adenosyl L methionine uroporphyrinogen III C methyltransferase, encoded by ERR2221158.contigs.RAST.CDS.860. MetaNetX MNXR5475.
- S-Adenosyl-L-methionine + dihydrosirohydrochlorin → S-Adenosyl-L-homocysteine + H+ + Precorrin 3 A in the cytoplasm. precorrin-2 C20-methyltransferase (EC 2.1.1.130), encoded by ERR2221158.contigs.RAST.CDS.848. MetaNetX MNXR4115.
- S-Adenosyl-L-methionine + Precorrin 4 → S-Adenosyl-L-homocysteine + H+ + Precorrin 5 in the cytoplasm. precorrin-4 C11-methyltransferase (EC 2.1.1.133), encoded by ERR2221158.contigs.RAST.CDS.849. MetaNetX MNXR4113.
- H+ + Precorrin 8 → Hydrogenobyrinate in the cytoplasm. precorrin-8X methylmutase (EC 5.4.1.2), encoded by ERR2221158.contigs.RAST.CDS.867. MetaNetX MNXR83577.
- N1-(5-Phospho-alpha-D-ribosyl)-5,6-dimethylbenzimidazole + H2O → phosphate + N1-(alpha-D-ribosyl)-5,6-dimethylbenzimidazole in the cytoplasm. alpha-ribazole 5-phosphate phosphatase (EC 3.1.3.-), encoded by ERR2221158.contigs.RAST.CDS.855. MetaNetX MNXR4671.
- Co2+ + sirohydrochlorin → cobalt-precorrin 2 + H+ in the cytoplasm. sirohydrochlorin cobaltochelatase, irreversible (EC 4.99.1.3), encoded by ERR2221158.contigs.RAST.CDS.846. MetaNetX MNXR85382.
- S-Adenosyl-L-methionine + cobalt-precorrin 2 → S-Adenosyl-L-homocysteine + cobalt-precorrin 3 + H+ in the cytoplasm. precorrin-2 C20-methyltransferase (EC 2.1.1.130), encoded by ERR2221158.contigs.RAST.CDS.848. MetaNetX MNXR82029.
- S-Adenosyl-L-methionine + cobalt-precorrin 3 → S-Adenosyl-L-homocysteine + cobalt-precorrin 4 in the cytoplasm. precorrin-3B C17-methyltransferase (EC 2.1.1.131), encoded by ERR2221158.contigs.RAST.CDS.850. MetaNetX MNXR68567.
- S-Adenosyl-L-methionine + cobalt-precorrin 4 → S-Adenosyl-L-homocysteine + cobalt-precorrin 5 + H+ in the cytoplasm. precorrin-4 C11-methyltransferase (EC 2.1.1.133), encoded by ERR2221158.contigs.RAST.CDS.849. MetaNetX MNXR68568.
- Fe2+ + sirohydrochlorin → 3 H+ + Siroheme in the cytoplasm. sirohydrochlorin ferrochelatase (EC 2.1.1.107, 1.3.1.76, 4.99.1.4), encoded by ERR2221158.contigs.RAST.CDS.846. MetaNetX MNXR69900.
- H+ + L-Threonine O-3-phosphate → D-1-Aminopropan-2-ol O-phosphate + CO2 in the cytoplasm. threonine-phosphate decarboxylase (EC 4.1.1.81), encoded by ERR2221158.contigs.RAST.CDS.857. MetaNetX MNXR5061.

Genes: ERR2221158.contigs.RAST.CDS.866, ERR2221158.contigs.RAST.CDS.856, ERR2221158.contigs.RAST.CDS.858, ERR2221158.contigs.RAST.CDS.854, ERR2221158.contigs.RAST.CDS.3968, ERR2221158.contigs.RAST.CDS.1528, ERR2221158.contigs.RAST.CDS.2451, ERR2221158.contigs.RAST.CDS.848, ERR2221158.contigs.RAST.CDS.850, ERR2221158.contigs.RAST.CDS.849, ERR2221158.contigs.RAST.CDS.867, ERR2221158.contigs.RAST.CDS.860, ERR2221158.contigs.RAST.CDS.855, ERR2221158.contigs.RAST.CDS.846, ERR2221158.contigs.RAST.CDS.857